# Carbapenem biosynthesis - Erythrobacter sp. BLCC-B19
KEGG pathway erq00332
Organism: Erythrobacter sp. BLCC-B19 (Prokaryotes > Bacteria > Alphaproteobacteria > Erythrobacter)
Genes are placed on KEGG's reference pathway by orthology. The organism may not use every step.
Only part of this genome's gene assignments is listed here.
Class: Metabolism > Biosynthesis of other secondary metabolites

[Reactions]
L-Glutamate => L-Glutamyl 5-phosphate. ATP + L-Glutamate <=> ADP + L-Glutamyl 5-phosphate (R00239, EC 2.7.2.11). Catalysed by glutamate 5-kinase: proB (PS060_10385).
